A KEGG organism pathway
Organism: Ochotona curzoniae (black-lipped pika) (Eukaryotes > Animals > Mammals > Lagomorpha) (part 7 of 12)
The steps and any description are KEGG's general ones. This genome's genes are matched to them by orthology.

[Further reactions]
* Malonyl-CoA <=> Very-long-chain 3-oxoacyl-CoA. Very-long-chain acyl-CoA + Malonyl-CoA <=> Very-long-chain 3-oxoacyl-CoA + CO2 + CoA (R10825, EC 2.3.1.199). Catalysed by elongation of very long chain fatty acids protein 6: ELOVL6; elongation of very long chain fatty acids protein 2: ELOVL2 (121159012); elongation of very long chain fatty acids protein 5: ELOVL5 (121158678); elongation of very long chain fatty acids protein 3: ELOVL3 (121163985); elongation of very long chain fatty acids protein 4: ELOVL4 (121158356); elongation of very long chain fatty acids protein 7: ELOVL7 (121154560).
* Acetoacetyl-CoA <=> Acetoacetate. Succinyl-CoA + Acetoacetate <=> Succinate + Acetoacetyl-CoA (R00410, EC 2.8.3.5). Catalysed by 3-oxoacid CoA-transferase: OXCT1 (121154502).
* Acetoacetyl-CoA <=> Acetoacetate. ATP + Acetoacetate + CoA <=> AMP + Diphosphate + Acetoacetyl-CoA (R01357, EC 6.2.1.16). Catalysed by acetoacetyl-CoA synthetase: AACS (121160940).
* Cholesterol <=> Cholesterol sulfate. Cholesterol + 3'-Phosphoadenylyl sulfate <=> Cholesterol sulfate + Adenosine 3',5'-bisphosphate (R08977, EC 2.8.2.2). Catalysed by alcohol sulfotransferase: SULT2B1 (121155016).
* 3alpha,7alpha-Dihydroxy-5beta-cholestane <=> 3alpha,7alpha,12alpha-Trihydroxy-5beta-cholestane. 3alpha,7alpha-Dihydroxy-5beta-cholestane + [Reduced NADPH---hemoprotein reductase] + Oxygen <=> 3alpha,7alpha,12alpha-Trihydroxy-5beta-cholestane + [Oxidized NADPH---hemoprotein reductase] + H2O (R07204, EC 1.14.14.139). Catalysed by sterol 12-alpha-hydroxylase: 121165624.
* Chenodeoxycholoyl-CoA <=> Chenodeoxycholate. Chenodeoxycholoyl-CoA + AMP + Diphosphate <=> Chenodeoxycholate + CoA + ATP (R08743, EC 6.2.1.7). Catalysed by solute carrier family 27 (fatty acid transporter), member 5: SLC27A5.
* Episterol <=> 5,7,24(28)-Ergostatrienol. Episterol + 2 Ferrocytochrome b5 + Oxygen + 2 H+ <=> 5,7,24(28)-Ergostatrienol + 2 Ferricytochrome b5 + 2 H2O (R07505). Catalysed by Delta7-sterol 5-desaturase: SC5D.
* 24-Methylenecholesterol <=> 24-epi-Campesterol. 24-Methylenecholesterol + NADPH + H+ <=> 24-epi-Campesterol + NADP+ (R11096, EC 1.3.1.-). Catalysed by Delta24-sterol reductase: DHCR24.
* beta-Alanine <=> beta-Alanyl-L-lysine. ATP + L-Lysine + beta-Alanine <=> ADP + Orthophosphate + beta-Alanyl-L-lysine (R00910, EC 6.3.2.11). Catalysed by carnosine synthase: CARNS1 (121150294).
* beta-Alanine <=> Carnosine. ATP + L-Histidine + beta-Alanine <=> ADP + Orthophosphate + Carnosine (R01164, EC 6.3.2.11). Catalysed by carnosine synthase: CARNS1.
* Carnosine <=> beta-Alanyl-N(pi)-methyl-L-histidine. S-Adenosyl-L-methionine + Carnosine <=> S-Adenosyl-L-homocysteine + beta-Alanyl-N(pi)-methyl-L-histidine (R02144, EC 2.1.1.22). Catalysed by carnosine N-methyltransferase: CARNMT1 (121162026).
* beta-Alanine <=> Carnosine. Carnosine + H2O <=> beta-Alanine + L-Histidine (R01166, EC 3.4.13.18, 3.4.13.20). Catalysed by beta-Ala-His dipeptidase: CNDP1 (121159602); cytosolic nonspecific dipeptidase: CNDP2 (121159732).
* beta-Alanine + N(pi)-Methyl-L-histidine <=> beta-Alanyl-N(pi)-methyl-L-histidine. ATP + N(pi)-Methyl-L-histidine + beta-Alanine <=> ADP + Orthophosphate + beta-Alanyl-N(pi)-methyl-L-histidine (R03286, EC 6.3.2.11). Catalysed by carnosine synthase: CARNS1.
* beta-Alanine + N(pi)-Methyl-L-histidine <=> beta-Alanyl-N(pi)-methyl-L-histidine. beta-Alanyl-N(pi)-methyl-L-histidine + H2O <=> beta-Alanine + N(pi)-Methyl-L-histidine (R03288, EC 3.4.13.20). Catalysed by beta-Ala-His dipeptidase: CNDP1.
* 3-Oxopropanoate <=> beta-Alanine. beta-Alanine + 2-Oxoglutarate <=> 3-Oxopropanoate + L-Glutamate (R00908, EC 2.6.1.19). Catalysed by 4-aminobutyrate aminotransferase / (S)-3-amino-2-methylpropionate transaminase: ABAT.
* Propanoyl-CoA <=> (S)-Methylmalonyl-CoA. (S)-Methylmalonyl-CoA <=> Propanoyl-CoA + CO2 (R00923, EC 4.1.1.-). Catalysed by ethylmalonyl-CoA/methylmalonyl-CoA decarboxylase: ECHDC1 (121146023).
* Methylmalonate <=> (R)-Methylmalonyl-CoA. Methylmalonate + CoA + ATP <=> (R)-Methylmalonyl-CoA + AMP + Diphosphate (R03383, EC 6.2.1.-). Catalysed by malonyl-CoA/methylmalonyl-CoA synthetase: ACSF3 (121157832).
* Propanoyl-CoA <=> 2-Methylacetoacetyl-CoA. Propanoyl-CoA + Acetyl-CoA <=> CoA + 2-Methylacetoacetyl-CoA (R00927, EC 2.3.1.16). Catalysed by acetyl-CoA acyltransferase 2: ACAA2; acetyl-CoA acyltransferase: HADHB; acetyl-CoA acyltransferase 1: ACAA1, 121145749.
* Propanoyl-CoA <=> Enzyme N6-(S-propyldihydrolipoyl)lysine. Propanoyl-CoA + Enzyme N6-(dihydrolipoyl)lysine <=> CoA + Enzyme N6-(S-propyldihydrolipoyl)lysine (R10998, EC 2.3.1.168). Catalysed by 2-oxoisovalerate dehydrogenase E2 component (dihydrolipoyl transacylase): DBT.
* L-Glutamate <=> L-Glutamine. L-Glutamine + H2O <=> L-Glutamate + Ammonia (R00256, EC 3.5.1.2, 6.3.5.5). Catalysed by glutaminase: GLS (121150736), GLS2 (121158663); carbamoyl-phosphate synthase / aspartate carbamoyltransferase / dihydroorotase: CAD.
* 2-Oxoglutaramate <=> 2-Oxoglutarate. 2-Oxoglutaramate + H2O <=> 2-Oxoglutarate + Ammonia (R00269, EC 3.5.1.3). Catalysed by omega-amidase: NIT2 (121156726).
* 2-Oxoglutarate <=> L-Glutamate. L-Glutamate + NAD+ + H2O <=> 2-Oxoglutarate + Ammonia + NADH + H+ (R00243, EC 1.4.1.3). Catalysed by glutamate dehydrogenase (NAD(P)+): GLUD1.
* Glycine + 2-Oxoglutarate <=> Glyoxylate + L-Glutamate. Glycine + H2O + Oxygen <=> Glyoxylate + Ammonia + Hydrogen peroxide (R00366, EC 1.4.3.3). Catalysed by D-amino-acid oxidase: DAO (121172079).
* Glyoxylate <=> Glycolate. Glycolate + NADP+ <=> Glyoxylate + NADPH + H+ (R00465, EC 1.1.1.79). Catalysed by glyoxylate/hydroxypyruvate reductase: GRHPR.
* Glyoxylate <=> (4R)-4-Hydroxy-2-oxoglutarate. (4R)-4-Hydroxy-2-oxoglutarate <=> Pyruvate + Glyoxylate (R00471, EC 4.1.3.16). Catalysed by 4-hydroxy-2-oxoglutarate aldolase: HOGA1 (121164001).
* (4R)-4-Hydroxy-2-oxoglutarate <=> L-erythro-4-Hydroxyglutamate. L-erythro-4-Hydroxyglutamate + 2-Oxoglutarate <=> (4R)-4-Hydroxy-2-oxoglutarate + L-Glutamate (R05052, EC 2.6.1.1). Catalysed by aspartate aminotransferase, cytoplasmic: GOT1L1, GOT1; aspartate aminotransferase, mitochondrial: GOT2.
* L-Serine + Glyoxylate <=> Glycine + Hydroxypyruvate. L-Serine + Pyruvate <=> Hydroxypyruvate + L-Alanine (R00585, EC 2.6.1.51). Catalysed by alanine-glyoxylate transaminase / serine-glyoxylate transaminase / serine-pyruvate transaminase: AGXT.
* Pyridoxine <=> Pyridoxine phosphate. ATP + Pyridoxine <=> ADP + Pyridoxine phosphate (R01909, EC 2.7.1.35). Catalysed by pyridoxine kinase: PDXK (121160684).
* Pyridoxine <=> Pyridoxine phosphate. Pyridoxine + Orthophosphate <=> Pyridoxine phosphate + H2O (R01911, EC 3.1.3.74). Catalysed by pyridoxal phosphatase: PDXP (121160165); pyridoxal phosphate phosphatase PHOSPHO2: PHOSPHO2 (121150650), 121168145.
* Hydroxypyruvate <=> 2-Hydroxy-3-oxopropanoate (R01394, EC 5.3.1.22). Catalysed by hydroxypyruvate isomerase: HYI (121152314).
* Glycine <=> L-2-Amino-3-oxobutanoic acid. Acetyl-CoA + Glycine <=> CoA + L-2-Amino-3-oxobutanoic acid (R00371, EC 2.3.1.29). Catalysed by glycine C-acetyltransferase: GCAT (121160190).
* Glycine <=> L-Threonine. L-Threonine <=> Glycine + Acetaldehyde (R00751, EC 4.1.2.48). Catalysed by threonine aldolase: 121162396.
* L-Threonine <=> L-2-Amino-3-oxobutanoic acid. L-Threonine + NAD+ <=> L-2-Amino-3-oxobutanoic acid + NADH + H+ (R01465, EC 1.1.1.103). Catalysed by threonine 3-dehydrogenase: 121146799.
* L-Aspartate <=> N-Acetyl-L-aspartate. Acetyl-CoA + L-Aspartate <=> CoA + N-Acetyl-L-aspartate (R00487, EC 2.3.1.17). Catalysed by aspartate N-acetyltransferase: ASPNAT (121146805).
* L-Aspartate <=> N-Acetyl-L-aspartate. N-Acetyl-L-aspartate + H2O <=> Acetate + L-Aspartate (R00488, EC 3.5.1.15). Catalysed by aspartoacylase: ASPA (121169866).
* D-Aspartate <=> Oxaloacetate. D-Aspartate + H2O + Oxygen <=> Oxaloacetate + Ammonia + Hydrogen peroxide (R00359, EC 1.4.3.1). Catalysed by D-aspartate oxidase: DDO (121158431).
* Acetate <=> Acetyl-CoA. Acetyl-CoA + H2O <=> CoA + Acetate (R00227, EC 3.1.2.1). Catalysed by acetyl-CoA hydrolase: ACOT12 (121160239).
* Acetate <=> Acetyl adenylate. ATP + Acetate <=> Diphosphate + Acetyl adenylate (R00316, EC 6.2.1.1). Catalysed by acetyl-CoA synthetase: ACSS1, ACSS2.
* Acetyl adenylate <=> Acetyl-CoA. Acetyl adenylate + CoA <=> AMP + Acetyl-CoA (R00236, EC 6.2.1.1). Catalysed by acetyl-CoA synthetase: ACSS1, ACSS2.
* Acetaldehyde <=> Acetate. Acetaldehyde + NAD+ + H2O <=> Acetate + NADH + H+ (R00710, EC 1.2.1.3). Catalysed by aldehyde dehydrogenase (NAD+): ALDH1B1, ALDH16A1, ALDH2, ALDH3A2; aldehyde dehydrogenase family 9 member A1: ALDH9A1; aldehyde dehydrogenase family 7 member A1: ALDH7A1, 121167526.
* Acetaldehyde <=> Acetate. Acetaldehyde + NADP+ + H2O <=> Acetate + NADPH + H+ (R00711, EC 1.2.1.5). Catalysed by aldehyde dehydrogenase (NAD(P)+): 121150082, ALDH3B1.
* Pyruvate <=> (R)-Lactate. (R)-Lactate + 2 Ferricytochrome c <=> Pyruvate + 2 Ferrocytochrome c + 2 H+ (R00197, EC 1.1.2.4). Catalysed by D-lactate dehydrogenase (cytochrome): LDHD (121157910).
* Acetyl phosphate <=> Acetate. Acetyl phosphate + H2O <=> Acetate + Orthophosphate (R00317, EC 3.6.1.7). Catalysed by acylphosphatase: ACYP1 (121153131), ACYP2 (121165040).
* Pyruvate <=> Acetyl-CoA. Pyruvate + CoA + NAD+ <=> Acetyl-CoA + CO2 + NADH + H+ (R00209, EC 1.2.1.104). Catalysed by pyruvate dehydrogenase E1 component subunit alpha: PDHA2 (121147328), PDHA1 (121167981); pyruvate dehydrogenase E1 component subunit beta: PDHB (121165810); dihydrolipoyl dehydrogenase: DLD; pyruvate dehydrogenase E2 component (dihydrolipoyllysine-residue acetyltransferase): DLAT (121154112).
* Pyruvate <=> (S)-Lactate. (S)-Lactate + NAD+ <=> Pyruvate + NADH + H+ (R00703, EC 1.1.1.27). Catalysed by L-lactate dehydrogenase: LDHB (121147736), 121152514, 121153838, LDHA (121161837), 121161838, 121162315.
* Pyruvate <=> L-Cysteine. L-Cysteine + H2O <=> Hydrogen sulfide + Pyruvate + Ammonia (R00782, EC 4.4.1.1, 4.4.1.13). Catalysed by kynurenine---oxoglutarate transaminase / cysteine-S-conjugate beta-lyase / glutamine---phenylpyruvate transaminase: KYAT1, KYAT3; cystathionine gamma-lyase: CTH.
* L-Cystine <=> Thiocysteine. L-Cystine + H2O <=> Pyruvate + Ammonia + Thiocysteine (R02408, EC 4.4.1.1, 4.4.1.13). Catalysed by kynurenine---oxoglutarate transaminase / cysteine-S-conjugate beta-lyase / glutamine---phenylpyruvate transaminase: KYAT1, KYAT3; cystathionine gamma-lyase: CTH.
* L-Cysteate <=> 3-Sulfopyruvate. L-Cysteate + 2-Oxoglutarate <=> 3-Sulfopyruvate + L-Glutamate (R02433, EC 2.6.1.1). Catalysed by aspartate aminotransferase, cytoplasmic: GOT1L1, GOT1; aspartate aminotransferase, mitochondrial: GOT2.
* Pyruvate <=> Mercaptopyruvate. Mercaptopyruvate + Thioredoxin <=> Hydrogen sulfide + Pyruvate + Thioredoxin disulfide (R03105, EC 2.8.1.2). Catalysed by thiosulfate/3-mercaptopyruvate sulfurtransferase: TST (121160017), MPST (121160027).
* Mercaptopyruvate <=> L-Cysteine. L-Cysteine + 2-Oxoglutarate <=> Mercaptopyruvate + L-Glutamate (R00895, EC 2.6.1.3). Catalysed by cysteine transaminase: CISD1 (121153332).
* 3-Sulfinylpyruvate <=> 3-Sulfino-L-alanine. 3-Sulfino-L-alanine + 2-Oxoglutarate <=> 3-Sulfinylpyruvate + L-Glutamate (R02619, EC 2.6.1.1). Catalysed by aspartate aminotransferase, cytoplasmic: GOT1L1, GOT1; aspartate aminotransferase, mitochondrial: GOT2.
* 3-Sulfino-L-alanine <=> L-Cysteine. L-Cysteine + Oxygen <=> 3-Sulfino-L-alanine (R00893, EC 1.13.11.20). Catalysed by cysteine dioxygenase: CDO1 (121154172).
* L-Cysteine + [Enzyme]-cysteine <=> [Enzyme]-S-sulfanylcysteine. [Enzyme]-cysteine + L-Cysteine <=> [Enzyme]-S-sulfanylcysteine + L-Alanine (R07460, EC 2.8.1.7). Catalysed by cysteine desulfurase: NFS1 (121157371).
* 3-Sulfino-L-alanine <=> Hypotaurine. 3-Sulfino-L-alanine <=> Hypotaurine + CO2 (R02466, EC 4.1.1.15). Catalysed by glutamate decarboxylase: GAD1, GAD2.
* Taurine <=> L-Cysteate. L-Cysteate <=> Taurine + CO2 (R01682, EC 4.1.1.15). Catalysed by glutamate decarboxylase: GAD1, GAD2.
* Mercaptopyruvate <=> L-Cysteine. L-Cysteine + 2-Oxoglutarate <=> Mercaptopyruvate + Glutamate (R00896, EC 2.6.1.1). Catalysed by aspartate aminotransferase, cytoplasmic: GOT1L1, GOT1; aspartate aminotransferase, mitochondrial: GOT2.
* Phosphoenolpyruvate <=> Pyruvate. Nucleoside triphosphate + Pyruvate <=> NDP + Phosphoenolpyruvate (R02320, EC 2.7.1.40). Catalysed by pyruvate kinase: PKM; pyruvate kinase isozymes R/L: PKLR.
* Oxaloacetate <=> L-Aspartate. L-Aspartate + H2O + Oxygen <=> Oxaloacetate + Ammonia + Hydrogen peroxide (R00357, EC 1.4.3.2). Catalysed by L-amino-acid oxidase: 121152403, IL4I1.
* 2-Oxoglutarate <=> Succinyl-CoA. 2-Oxoglutarate + CoA + NAD+ <=> Succinyl-CoA + CO2 + NADH + H+ (R08549, EC 1.2.1.105). Catalysed by 2-oxoglutarate dehydrogenase E1 component: OGDH, OGDHL; dihydrolipoyl dehydrogenase: DLD; 2-oxoglutarate dehydrogenase E2 component (dihydrolipoamide succinyltransferase): DLST.
* D-Glutamate <=> D-Glutamine. D-Glutamine + H2O <=> D-Glutamate + Ammonia (R01579, EC 3.5.1.2). Catalysed by glutaminase: GLS, GLS2.
* trans,trans-Farnesyl diphosphate <=> Squalene. 2 trans,trans-Farnesyl diphosphate + NADPH + H+ <=> Squalene + 2 Diphosphate + NADP+ (R06223, EC 2.5.1.21). Catalysed by farnesyl-diphosphate farnesyltransferase: FDFT1.
* Lanosterol <=> 4,4-Dimethyl-5alpha-cholesta-8,14,24-trien-3beta-ol. Lanosterol + 6 Reduced ferredoxin + 6 H+ + 3 Oxygen <=> 4,4-Dimethyl-5alpha-cholesta-8,14,24-trien-3beta-ol + Formate + 6 Oxidized ferredoxin + 4 H2O (R12323, EC 1.14.15.36). Catalysed by sterol 14alpha-demethylase: 121145669.
* Desmosterol <=> Cholesterol. Cholesterol + NADP+ <=> Desmosterol + H+ + NADPH (R01457, EC 1.3.1.72). Catalysed by Delta24-sterol reductase: DHCR24.
* 7-Dehydrodesmosterol <=> 7-Dehydrocholesterol. 7-Dehydrodesmosterol + NADPH + H+ <=> 7-Dehydrocholesterol + NADP+ (R07507, EC 1.3.1.72). Catalysed by Delta24-sterol reductase: DHCR24.
* Lathosterol <=> 5alpha-Cholesta-7,24-dien-3beta-ol. Lathosterol + NADP+ <=> 5alpha-Cholesta-7,24-dien-3beta-ol + NADPH + H+ (R05703, EC 1.3.1.72). Catalysed by Delta24-sterol reductase: DHCR24.
* 2-Methylpropanoyl-CoA <=> 2-Methylprop-2-enoyl-CoA. 2-Methylpropanoyl-CoA + Acceptor <=> 2-Methylprop-2-enoyl-CoA + Reduced acceptor (R02661, EC 1.3.8.1, 1.3.8.5, 1.3.8.7). Catalysed by butyryl-CoA dehydrogenase: ACADS; acyl-CoA dehydrogenase: ACADM; short-chain 2-methylacyl-CoA dehydrogenase: ACADSB.
* 2-Methylprop-2-enoyl-CoA <=> (S)-3-Hydroxyisobutyryl-CoA. 2-Methylprop-2-enoyl-CoA + H2O <=> (S)-3-Hydroxyisobutyryl-CoA (R04224, EC 4.2.1.17). Catalysed by enoyl-CoA hydratase: ECHS1; enoyl-CoA hydratase / 3-hydroxyacyl-CoA dehydrogenase / 3,2-trans-enoyl-CoA isomerase: EHHADH; enoyl-CoA hydratase / long-chain 3-hydroxyacyl-CoA dehydrogenase: HADHA.
* (S)-3-Hydroxyisobutyryl-CoA <=> (S)-3-Hydroxyisobutyrate. (S)-3-Hydroxyisobutyryl-CoA + H2O <=> CoA + (S)-3-Hydroxyisobutyrate (R05064, EC 3.1.2.4). Catalysed by 3-hydroxyisobutyryl-CoA hydrolase: HIBCH.
* (S)-3-Hydroxyisobutyrate <=> (S)-Methylmalonate semialdehyde. (S)-3-Hydroxyisobutyrate + NAD+ <=> (S)-Methylmalonate semialdehyde + NADH + H+ (R05066, EC 1.1.1.31). Catalysed by 3-hydroxyisobutyrate dehydrogenase: HIBADH (121145881).
* (S)-Methylmalonate semialdehyde <=> Propanoyl-CoA. (S)-Methylmalonate semialdehyde + CoA + NAD+ <=> Propanoyl-CoA + CO2 + NADH + H+ (R00935, EC 1.2.1.27). Catalysed by malonate-semialdehyde dehydrogenase (acetylating) / methylmalonate-semialdehyde dehydrogenase: ALDH6A1.
* (S)-Methylmalonate semialdehyde <=> Methylmalonate. (S)-Methylmalonate semialdehyde + NAD+ + H2O <=> Methylmalonate + NADH + H+ (R03869, EC 1.2.1.3). Catalysed by aldehyde dehydrogenase (NAD+): ALDH1B1, ALDH16A1, ALDH2, ALDH3A2; aldehyde dehydrogenase family 9 member A1: ALDH9A1; aldehyde dehydrogenase family 7 member A1: ALDH7A1, 121167526.
* (S)-Methylmalonate semialdehyde <=> Methylmalonate. Methylmalonate + Hydrogen peroxide <=> (S)-Methylmalonate semialdehyde + Oxygen + H2O (R03871, EC 1.2.3.1). Catalysed by aldehyde oxidase: AOX1, 121150773, 121150949.
* (S)-Methylmalonate semialdehyde <=> L-3-Aminoisobutanoate. L-3-Aminoisobutanoate + 2-Oxoglutarate <=> (S)-Methylmalonate semialdehyde + L-Glutamate (R04188, EC 2.6.1.22). Catalysed by 4-aminobutyrate aminotransferase / (S)-3-amino-2-methylpropionate transaminase: ABAT.
* 2-Methylpropanoyl-CoA <=> [Dihydrolipoyllysine-residue (2-methylpropanoyl)transferase] S-(2-methylpropanoyl)dihydrolipoyllysine. 2-Methylpropanoyl-CoA + Enzyme N6-(dihydrolipoyl)lysine <=> CoA + [Dihydrolipoyllysine-residue (2-methylpropanoyl)transferase] S-(2-methylpropanoyl)dihydrolipoyllysine (R02662, EC 2.3.1.168). Catalysed by 2-oxoisovalerate dehydrogenase E2 component (dihydrolipoyl transacylase): DBT.
* (9Z,12Z,15Z)-Octadecatrienoic acid <=> Phosphatidylcholine. Phosphatidylcholine + H2O <=> 1-Acyl-sn-glycero-3-phosphocholine + (9Z,12Z,15Z)-Octadecatrienoic acid (R07859, EC 3.1.1.4). Catalysed by secretory phospholipase A2: PLA2G12A (121147364), PLA2G10 (121151876), PLA2G12B (121153505), 121161323, 121161324, PLA2G2E (121161385), 121161386, PLA2G5 (121161387), PLA2G2F (121161388), PLA2G2C (121161389), PLA2G2D (121161390), PLA2G3 (121171877), PLA2G1B (121172092); phospholipase B1, membrane-associated: PLB1 (121164620), 121166264; cytosolic phospholipase A2: PLA2G4D (121148387), 121148749, PLA2G4E (121149165), PLA2G4F (121149205), PLA2G4C (121154837), PLA2G4A (121159915), 121168189, 121168193, 121168201, 121168202; calcium-independent phospholipase A2: PLA2G6 (121160307); HRAS-like suppressor 3: 121150109, 121150305.
* Phosphatidylcholine <=> Phosphatidate. Phosphatidylcholine + H2O <=> Phosphatidate + Choline (R01310, EC 3.1.4.4). Catalysed by phospholipase D1/2: PLD2 (121170172), PLD1 (121171291); phospholipase D3/4: PLD3 (121153644).
* Phosphatidylcholine <=> Phosphatidylserine. Phosphatidylcholine + L-Serine <=> Phosphatidylserine + Choline (R07377). Catalysed by phosphatidylserine synthase 1: PTDSS1 (121151299).
* (9Z,12Z,15Z)-Octadecatrienoic acid <=> Phosphatidylcholine. Phosphatidylcholine + H2O <=> 2-Acyl-sn-glycero-3-phosphocholine + (9Z,12Z,15Z)-Octadecatrienoic acid (R07860, EC 3.1.1.32). Catalysed by HRAS-like suppressor 3: 121150109, 121150305.
* Phenylpyruvate <=> 2-Hydroxyphenylacetate. Phenylpyruvate + Oxygen <=> 2-Hydroxyphenylacetate + CO2 (R01372, EC 1.13.11.27). Catalysed by 4-hydroxyphenylpyruvate dioxygenase: HPD.
* Phenylpyruvate <=> 2-Hydroxy-3-phenylpropenoate (R01378, EC 5.3.2.1). Catalysed by phenylpyruvate tautomerase: MIF (121171940).
* L-Phenylalanine <=> Phenylpyruvate. L-Phenylalanine + H2O + Oxygen <=> Phenylpyruvate + Ammonia + Hydrogen peroxide (R00689, EC 1.4.3.2). Catalysed by L-amino-acid oxidase: 121152403, IL4I1.
* Phenylacetic acid <=> Phenylacetaldehyde. Phenylacetaldehyde + NAD+ + H2O <=> Phenylacetic acid + NADH + H+ (R02536, EC 1.2.1.5). Catalysed by aldehyde dehydrogenase (NAD(P)+): 121150082, ALDH3B1.
* Phenylacetic acid <=> Phenylacetaldehyde. Phenylacetaldehyde + NADP+ + H2O <=> Phenylacetic acid + NADPH + H+ (R02537, EC 1.2.1.5). Catalysed by aldehyde dehydrogenase (NAD(P)+): 121150082, ALDH3B1.
* 3-Fumarylpyruvate <=> Fumarate + Pyruvate. 3-Fumarylpyruvate + H2O <=> Fumarate + Pyruvate (R01085, EC 3.7.1.5). Catalysed by acylpyruvate hydrolase: 121151789, 121167896.
* Gentisate aldehyde <=> 2,5-Dihydroxybenzoate. 2,5-Dihydroxybenzoate + Hydrogen peroxide <=> Gentisate aldehyde + Oxygen + H2O (R02657, EC 1.2.3.1). Catalysed by aldehyde oxidase: AOX1, 121150773, 121150949.
* L-Phenylalanine <=> Phenethylamine. L-Phenylalanine <=> Phenethylamine + CO2 (R00699, EC 4.1.1.28). Catalysed by aromatic-L-amino-acid/L-tryptophan decarboxylase: DDC.
* L-Phenylalanine <=> L-Tyrosine. Tetrahydrobiopterin + L-Phenylalanine + Oxygen <=> Dihydrobiopterin + L-Tyrosine + H2O (R01795, EC 1.14.16.1). Catalysed by phenylalanine-4-hydroxylase: PAH (121159442).
* L-Tyrosine + 3,4-Dihydroxy-L-phenylalanine <=> Dopaquinone. 3,4-Dihydroxy-L-phenylalanine + L-Tyrosine + Oxygen <=> Dopaquinone + 3,4-Dihydroxy-L-phenylalanine + H2O (R02078, EC 1.14.18.1). Catalysed by tyrosinase: TYR.
* 3-(4-Hydroxyphenyl)pyruvate <=> 2-Hydroxy-3-(4-hydroxyphenyl)propenoate (R03342, EC 5.3.2.1). Catalysed by phenylpyruvate tautomerase: MIF.
* 4-Hydroxyphenylacetaldehyde <=> 4-Hydroxyphenylacetate. 4-Hydroxyphenylacetaldehyde + NAD+ + H2O <=> 4-Hydroxyphenylacetate + NADH + H+ (R02695, EC 1.2.1.5). Catalysed by aldehyde dehydrogenase (NAD(P)+): 121150082, ALDH3B1.
* 4-Hydroxyphenylacetaldehyde <=> 4-Hydroxyphenylacetate. 4-Hydroxyphenylacetaldehyde + NADP+ + H2O <=> 4-Hydroxyphenylacetate + NADPH + H+ (R02697, EC 1.2.1.5). Catalysed by aldehyde dehydrogenase (NAD(P)+): 121150082, ALDH3B1.
* Mandelonitrile <=> Prunasin. Prunasin + H2O <=> Mandelonitrile + D-Glucose (R02558, EC 3.2.1.21). Catalysed by beta-glucosidase: 121146583.
* Prunasin <=> Amygdalin. Prunasin + D-Glucose <=> Amygdalin + H2O (R02985, EC 3.2.1.21). Catalysed by beta-glucosidase: 121146583.
* Quercetin <=> Isoquercitrin. Isoquercitrin + H2O <=> Quercetin + beta-D-Glucose (R13065, EC 3.2.1.21). Catalysed by beta-glucosidase: 121146583.
* 4-Coumaryl alcohol <=> p-Hydroxyphenyl lignin (R04007, EC 1.11.1.7). Catalysed by peroxiredoxin 6: PRDX6 (121159289), 121160981.
* Coniferyl alcohol <=> Guaiacyl lignin (R02596, EC 1.11.1.7). Catalysed by peroxiredoxin 6: PRDX6, 121160981.
* Sinapyl alcohol <=> Syringyl lignin (R03919, EC 1.11.1.7). Catalysed by peroxiredoxin 6: PRDX6, 121160981.
* cis-Aconitate <=> Itaconate. cis-Aconitate <=> Itaconate + CO2 (R02243, EC 4.1.1.6). Catalysed by aconitate decarboxylase: ACOD1 (121163635).
* Citrate <=> beta-Citryl-L-glutamate. ATP + Citrate + L-Glutamate <=> ADP + Orthophosphate + beta-Citryl-L-glutamate (R10677, EC 6.3.1.17). Catalysed by beta-citrylglutamate/N-acetylaspartylglutamate synthase: RIMKLB (121155592).
* 3-Phospho-D-glyceroyl phosphate <=> 2,3-Bisphospho-D-glycerate (R01662, EC 5.4.2.4). Catalysed by bisphosphoglycerate/phosphoglycerate mutase: BPGM.
* 2,3-Bisphospho-D-glycerate <=> 3-Phospho-D-glycerate. 2,3-Bisphospho-D-glycerate + Protein histidine <=> 3-Phospho-D-glycerate + Protein N(tau)-phospho-L-histidine (R01516, EC 5.4.2.11). Catalysed by bisphosphoglycerate/phosphoglycerate mutase: BPGM.
* 2,3-Bisphospho-D-glycerate <=> 2-Phospho-D-glycerate. 2,3-Bisphospho-D-glycerate + H2O <=> 2-Phospho-D-glycerate + Orthophosphate (R09532, EC 3.1.3.80). Catalysed by multiple inositol-polyphosphate phosphatase / 2,3-bisphosphoglycerate 3-phosphatase: MINPP1 (121153319).
* D-Ribulose 5-phosphate <=> D-Ribulose. ATP + D-Ribulose <=> ADP + D-Ribulose 5-phosphate (R01526, EC 2.7.1.47). Catalysed by D-ribulokinase: FGGY (121155245).
* GTP <=> GMP. GTP + H2O <=> GMP + Diphosphate (R00426, EC 3.6.1.9). Catalysed by ectonucleotide pyrophosphatase/phosphodiesterase family member 1/3: ENPP1, ENPP3.
* GMP <=> GDP. GDP + H2O <=> GMP + Orthophosphate (R00328, EC 3.6.1.5, 3.6.1.6). Catalysed by apyrase: ENTPD8, ENTPD1, ENTPD3; ectonucleoside triphosphate diphosphohydrolase 5/6: ENTPD5 (121152977), ENTPD6 (121157047); soluble calcium-activated nucleotidase 1: CANT1 (121162650); ectonucleoside triphosphate diphosphohydrolase 4: ENTPD4 (121146473).
* GDP <=> GTP. GTP + H2O <=> GDP + Orthophosphate (R00335, EC 3.6.1.5). Catalysed by apyrase: ENTPD8, ENTPD1, ENTPD3.
* Guanosine 3'-diphosphate 5'-triphosphate <=> Guanosine 3',5'-bis(diphosphate). Guanosine 3'-diphosphate 5'-triphosphate + H2O <=> Guanosine 3',5'-bis(diphosphate) + Orthophosphate (R03409, EC 3.6.1.11). Catalysed by exopolyphosphatase: PRUNE1 (121168338).
* GDP <=> GTP. GTP + Pyruvate <=> GDP + Phosphoenolpyruvate (R00430, EC 2.7.1.40). Catalysed by pyruvate kinase: PKM; pyruvate kinase isozymes R/L: PKLR.
* GTP <=> 3',5'-Cyclic GMP. GTP <=> 3',5'-Cyclic GMP + Diphosphate (R00434, EC 4.6.1.1, 4.6.1.2). Catalysed by adenylate cyclase 1: ADCY1 (121145781); adenylate cyclase 2: ADCY2 (121154425); adenylate cyclase 3: ADCY3 (121164722); adenylate cyclase 4: ADCY4 (121148746); adenylate cyclase 5: ADCY5 (121171163); adenylate cyclase 6: ADCY6 (121155232); adenylate cyclase 7: ADCY7 (121158099); adenylate cyclase 8: ADCY8 (121155949); adenylate cyclase 9: ADCY9 (121151714), 121167840; guanylate cyclase soluble subunit alpha: GUCY1A1 (121150418), GUCY1A2 (121154080); guanylate cyclase soluble subunit beta: GUCY1B1 (121150419), 121163543; heat-stable enterotoxin receptor: GUCY2C (121147459); guanylate cyclase 2D/E: 121145311, GUCY2D (121170149); atrial natriuretic peptide receptor 1: NPR1 (121168427); atrial natriuretic peptide receptor 2: NPR2 (121144722).
* 3',5'-Cyclic GMP <=> GMP. 3',5'-Cyclic GMP + H2O <=> GMP (R01234, EC 3.1.4.17, 3.1.4.35). Catalysed by rod cGMP-specific 3',5'-cyclic phosphodiesterase subunit alpha: PDE6A (121151352); cGMP-inhibited 3',5'-cyclic phosphodiesterase B: PDE3B (121162205); dual 3',5'-cyclic-AMP and -GMP phosphodiesterase 11: PDE11A (121150689); calcium/calmodulin-dependent 3',5'-cyclic nucleotide phosphodiesterase: PDE1C (121145636), PDE1A (121150925), PDE1B (121156407); rod cGMP-specific 3',5'-cyclic phosphodiesterase subunit beta: PDE6B (121146447); cone cGMP-specific 3',5'-cyclic phosphodiesterase subunit alpha': PDE6C (121164315); retinal rod rhodopsin-sensitive cGMP 3',5'-cyclic phosphodiesterase subunit delta: PDE6D (121151099); retinal rod rhodopsin-sensitive cGMP 3',5'-cyclic phosphodiesterase subunit gamma: PDE6G (121162625); retinal cone rhodopsin-sensitive cGMP 3',5'-cyclic phosphodiesterase subunit gamma: PDE6H (121147546); high affinity cGMP-specific 3',5'-cyclic phosphodiesterase 9: PDE9A (121160675); cGMP-specific 3',5'-cyclic phosphodiesterase: PDE5A (121147142); cGMP-dependent 3',5'-cyclic phosphodiesterase: PDE2A (121145354); cAMP and cAMP-inhibited cGMP 3',5'-cyclic phosphodiesterase 10: PDE10A (121146092); cGMP-inhibited 3',5'-cyclic phosphodiesterase A: PDE3A (121148074).
* Guanine <=> GMP. GMP + Diphosphate <=> Guanine + 5-Phospho-alpha-D-ribose 1-diphosphate (R01229, EC 2.4.2.8). Catalysed by hypoxanthine phosphoribosyltransferase: HPRT1 (121169229).
* Xanthine <=> Xanthosine 5'-phosphate. Xanthosine 5'-phosphate + Diphosphate <=> Xanthine + 5-Phospho-alpha-D-ribose 1-diphosphate (R02142, EC 2.4.2.8). Catalysed by hypoxanthine phosphoribosyltransferase: HPRT1.
* Xanthosine 5'-phosphate <=> Xanthosine. Xanthosine 5'-phosphate + H2O <=> Xanthosine + Orthophosphate (R02719, EC 3.1.3.5). Catalysed by 5'-nucleotidase: NT5C1A, NT5M, 121154673, NT5C, NT5C2, NT5C1B, NT5DC4; 5'-nucleotidase: NT5E.
* 1,7-Dimethylxanthine <=> 1,7-Dimethyluric acid. 1,7-Dimethylxanthine + Oxygen + H2O <=> 1,7-Dimethyluric acid + Hydrogen peroxide (R07977, EC 1.17.3.2). Catalysed by xanthine dehydrogenase/oxidase: XDH.
* dGTP <=> dGMP. dGTP + H2O <=> dGMP + Diphosphate (R01855, EC 3.6.1.-). Catalysed by XTP/dITP diphosphohydrolase: ITPA (121157462).
* Deoxyguanosine <=> dGMP. ATP + Deoxyguanosine <=> ADP + dGMP (R01967, EC 2.7.1.113). Catalysed by deoxycitidine/deoxyadenosine/deoxyguanosine kinase: DCK (121147144); deoxyguanosine kinase: DGUOK (121165169).
* Deoxyguanosine <=> dGMP. dGMP + H2O <=> Deoxyguanosine + Orthophosphate (R01968, EC 3.1.3.5, 3.1.3.89). Catalysed by 5'-nucleotidase: NT5C1A, NT5M, 121154673, NT5C, NT5C2, NT5C1B, NT5DC4; 5'-deoxynucleotidase: HDDC2 (121146056); 5'-nucleotidase: NT5E.
* Dihydrofolate <=> Folate. Dihydrofolate + NAD+ <=> Folate + NADH + H+ (R02235, EC 1.5.1.3). Catalysed by dihydrofolate reductase: DHFR.
* Folate <=> Tetrahydrofolate. Tetrahydrofolate + 2 NAD+ <=> Folate + 2 NADH + 2 H+ (R00937, EC 1.5.1.3). Catalysed by dihydrofolate reductase: DHFR.
* Tetrahydrofolate <=> 10-Formyltetrahydrofolate. 10-Formyltetrahydrofolate + NADP+ + H2O <=> Tetrahydrofolate + CO2 + NADPH + H+ (R00941, EC 1.5.1.6). Catalysed by formyltetrahydrofolate dehydrogenase: ALDH1L2 (121159591), ALDH1L1 (121166174).
* 5,10-Methylenetetrahydrofolate <=> 5-Methyltetrahydrofolate. 5-Methyltetrahydrofolate + NADP+ <=> 5,10-Methylenetetrahydrofolate + NADPH + H+ (R01224, EC 1.5.1.53). Catalysed by methylenetetrahydrofolate reductase (NADPH): MTHFR (121161501).
* Tetrahydrofolate <=> Folinic acid. Folinic acid + L-Glutamate <=> Tetrahydrofolate + N-Formyl-L-glutamate (R03189, EC 2.1.2.5). Catalysed by glutamate formiminotransferase / formiminotetrahydrofolate cyclodeaminase: FTCD.
* Folinic acid <=> 5,10-Methenyltetrahydrofolate. ATP + Folinic acid + H+ <=> ADP + Orthophosphate + 5,10-Methenyltetrahydrofolate (R02301, EC 6.3.3.2). Catalysed by 5-formyltetrahydrofolate cyclo-ligase: 121148670.
* 5,10-Methenyltetrahydrofolate <=> 5-Formiminotetrahydrofolate. 5-Formiminotetrahydrofolate + H+ <=> 5,10-Methenyltetrahydrofolate + Ammonia (R02302, EC 4.3.1.4). Catalysed by glutamate formiminotransferase / formiminotetrahydrofolate cyclodeaminase: FTCD.
* Tetrahydrofolate <=> 10-Formyltetrahydrofolate. L-Methionyl-tRNA + 10-Formyltetrahydrofolate <=> Tetrahydrofolate + N-Formylmethionyl-tRNA (R03940, EC 2.1.2.9). Catalysed by methionyl-tRNA formyltransferase: MTFMT (121149027), 121168236.
* Tetrahydrofolate <=> 5,10-Methenyltetrahydrofolate. 5'-Phosphoribosylglycinamide + 5,10-Methenyltetrahydrofolate + H2O <=> 5'-Phosphoribosyl-N-formylglycinamide + Tetrahydrofolate (R04326, EC 2.1.2.2). Catalysed by phosphoribosylamine--glycine ligase / phosphoribosylglycinamide formyltransferase / phosphoribosylformylglycinamidine cyclo-ligase: GART.
* Folate <=> Tetrahydrofolate. Tetrahydrofolate + 2 NADP+ <=> Folate + 2 NADPH + 2 H+ (R00940, EC 1.5.1.3). Catalysed by dihydrofolate reductase: DHFR.
* Dihydrofolate <=> Folate. Dihydrofolate + NADP+ <=> Folate + NADPH + H+ (R02236, EC 1.5.1.3). Catalysed by dihydrofolate reductase: DHFR.
* L-Methionine <=> 4-Methylthio-2-oxobutanoic acid. L-Methionine + H2O + Oxygen <=> 4-Methylthio-2-oxobutanoic acid + Ammonia + Hydrogen peroxide (R00648, EC 1.4.3.2). Catalysed by L-amino-acid oxidase: 121152403, IL4I1.
* Methanethiol <=> Hydrogen sulfide. Methanethiol + Oxygen + H2O <=> Hydrogen sulfide + Formaldehyde + Hydrogen peroxide (R01851, EC 1.8.3.4). Catalysed by methanethiol oxidase: SELENBP1 (121168451).
* Thiosulfate <=> Sulfite. Thiosulfate + Cyanide ion <=> Sulfite + Thiocyanate (R01931, EC 2.8.1.1). Catalysed by thiosulfate/3-mercaptopyruvate sulfurtransferase: TST, MPST.
* ADP <=> AMP. ADP + H2O <=> AMP + Orthophosphate (R00122, EC 3.6.1.5). Catalysed by apyrase: ENTPD8, ENTPD1, ENTPD3.
* AMP <=> Adenosine. ATP + Adenosine <=> ADP + AMP (R00185, EC 2.7.1.20). Catalysed by adenosine kinase: ADK (121153424).
* AMP <=> Adenine. AMP + Diphosphate <=> Adenine + 5-Phospho-alpha-D-ribose 1-diphosphate (R00190, EC 2.4.2.7). Catalysed by adenine phosphoribosyltransferase: APRT (121157838).

This pathway is Metabolic pathways - Ochotona curzoniae (black-lipped pika).
KEGG pathway ocz01100
